SRR9222281.asm1 (Gibbons-Lab/2021_microbiome_course_data): Membrane Lipid Metabolism
Organism: an organism or community that the file does not name
57 reactions and 29 genes.
The model file names no subsystems; reactions are grouped by the subsystem or pathway that their identifiers have in BiGG, VMH, KEGG or MetaCyc, so a group may be only a fragment of its pathway.

1. Acyl-CoA dehydrogenase (octadecanoyl-CoA) (ACOAD8f)
   FAD + Stearoyl-CoA (n-C18:0CoA) <-> FADH2 + Trans-Octadec-2-enoyl-CoA  (cytosol)
   Genes: k141_1585_67 or k141_2399_7 or k141_2600_1

2. 3-cis-2-trans-enoyl-CoA isomerase (CTECOAI8), EC 5.3.3.8
   Octadecenoyl-CoA (n-C18:1CoA) <-> Trans-Octadec-2-enoyl-CoA  (cytosol)
   Genes: k141_1527_6 or k141_1585_64 or k141_2025_211

3. 3-hydroxyacyl-CoA dehydratase (3-hydroxyoctadecanoyl-CoA) (ECOAH8), EC 4.2.1.134, 4.2.1.17
   (S)-3-Hydroxyoctadecanoyl-CoA <-> H2O + Trans-Octadec-2-enoyl-CoA  (cytosol)
   Genes: k141_1527_6 or k141_1585_64 or k141_2025_136 or k141_2025_211

4. 3-cis-2-trans-enoyl-CoA isomerase (CTECOAI6), EC 5.3.3.8
   Tetradecenoyl-CoA (n-C14:1CoA) <-> Trans-Tetradec-2-enoyl-CoA  (cytosol)
   Genes: k141_1527_6 or k141_1585_64 or k141_2025_211

5. Acyl-CoA dehydrogenase (tetradecanoyl-CoA) (ACOAD6f), EC 1.3.3.6, 1.3.8.7, 1.3.8.8, 1.3.8.9, 1.3.99.-, 1.3.99.3
   FAD + Tetradecanoyl-CoA (n-C14:0CoA) <-> FADH2 + Trans-Tetradec-2-enoyl-CoA  (cytosol)
   Genes: k141_1585_67 or k141_2399_7 or k141_2600_1

6. 3-hydroxyacyl-CoA dehydratase (3-hydroxytetradecanoyl-CoA) (ECOAH6), EC 4.2.1.17, 4.2.1.74
   (S)-3-Hydroxytetradecanoyl-CoA <-> H2O + Trans-Tetradec-2-enoyl-CoA  (cytosol)
   Genes: k141_1483_65 or k141_1527_6 or k141_1585_64 or k141_2025_136 or k141_2025_211

7. 3-cis-2-trans-enoyl-CoA isomerase (CTECOAI7), EC 5.3.3.8
   Hexadecenoyl-CoA (n-C16:1CoA) <-> Trans-Hexadec-2-enoyl-CoA  (cytosol)
   Genes: k141_1527_6 or k141_1585_64 or k141_2025_211

8. Acyl-CoA dehydrogenase (hexadecanoyl-CoA) (ACOAD7f), EC 1.3.3.6, 1.3.8.7, 1.3.8.8, 1.3.8.9, 1.3.99.-, 1.3.99.3
   FAD + Palmitoyl-CoA (n-C16:0CoA) <-> FADH2 + Trans-Hexadec-2-enoyl-CoA  (cytosol)
   Genes: k141_1585_67 or k141_2399_7 or k141_2600_1

9. 3-hydroxyacyl-CoA dehydratase (3-hydroxyhexadecanoyl-CoA) (ECOAH7), EC 4.2.1.17, 4.2.1.74
   (S)-3-Hydroxyhexadecanoyl-CoA <-> H2O + Trans-Hexadec-2-enoyl-CoA  (cytosol)
   Genes: k141_1483_65 or k141_1527_6 or k141_1585_64 or k141_2025_136 or k141_2025_211

10. 3-ketoacyl-CoA thiolase (ACACT10)
   3-Oxododecanoyl-CoA + CoA -> Acetyl-CoA + Decanoyl-CoA (n-C10:0CoA)  (cytosol)
   Genes: k141_1084_27 or k141_1527_7 or k141_2025_135

11. Acetyl-CoA C-acetyltransferase (ACACT1r), EC 2.3.1.9
   2 Acetyl-CoA <-> Acetoacetyl-CoA + CoA  (cytosol)
   Genes: k141_1084_27 or k141_1483_158 or k141_1527_7 or k141_2025_135

12. 3-hydroxyacyl-CoA dehydrogenase (acetoacetyl-CoA) (HACD1), EC 1.1.1.35
   Acetoacetyl-CoA + H+ + NADH <-> (S)-3-Hydroxybutanoyl-CoA + NAD+  (cytosol)
   Genes: k141_1527_6 or k141_2025_136 or k141_2128_16

13. 3-hydroxyacyl-CoA dehydratase (3-hydroxybutanoyl-CoA) (ECOAH1), EC 4.2.1.150, 4.2.1.17, 4.2.1.55
   (S)-3-Hydroxybutanoyl-CoA <-> Crotonoyl-CoA + H2O  (cytosol)
   Genes: k141_1527_6 or k141_1585_64 or k141_2025_136 or k141_2025_211

14. Acyl-CoA dehydrogenase (butanoyl-CoA) (ACOAD1fr)
   Crotonoyl-CoA + FADH2 -> Butanoyl-CoA + FAD  (cytosol)
   Genes: k141_1287_2 or k141_2288_85 or k141_2345_2 or k141_2600_1

15. Acetyl-CoA C-acyltransferase (butanoyl-CoA) (r) (ACACT2r), EC 2.3.1.16, 2.3.1.9
   Acetyl-CoA + Butanoyl-CoA <-> 3-Oxohexanoyl-CoA + CoA  (cytosol)
   Genes: k141_1084_27 or k141_1483_158 or k141_1527_7 or k141_2025_135

16. 3-ketoacyl-CoA thiolase (ACACT11)
   3-Oxohexanoyl-CoA + CoA -> Acetyl-CoA + Butanoyl-CoA  (cytosol)
   Genes: k141_1084_27 or k141_1527_7 or k141_2025_135

17. Acetyl-CoA C-acyltransferase (hexanoyl-CoA) (r) (ACACT3r), EC 2.3.1.9
   Acetyl-CoA + Hexanoyl-CoA (n-C6:0CoA) <-> 3-Oxooctanoyl-CoA + CoA  (cytosol)
   Genes: k141_1084_27 or k141_1483_158 or k141_1527_7 or k141_2025_135

18. 3-ketoacyl-CoA thiolase (ACACT8)
   3-Oxooctanoyl-CoA + CoA -> Acetyl-CoA + Hexanoyl-CoA (n-C6:0CoA)  (cytosol)
   Genes: k141_1084_27 or k141_1527_7 or k141_2025_135

19. Acetyl-CoA C-acyltransferase (octanoyl-CoA) (r) (ACACT4r), EC 2.3.1.16, 2.3.1.9
   Acetyl-CoA + Octanoyl-CoA (n-C8:0CoA) <-> 3-Oxodecanoyl-CoA + CoA  (cytosol)
   Genes: k141_1084_27 or k141_1483_158 or k141_1527_7 or k141_2025_135

20. 3-ketoacyl-CoA thiolase (ACACT13)
   3-Oxodecanoyl-CoA + CoA -> Acetyl-CoA + Octanoyl-CoA (n-C8:0CoA)  (cytosol)
   Genes: k141_1084_27 or k141_1527_7 or k141_2025_135

21. Acetyl-CoA C-acyltransferase (decanoyl-CoA) (r) (ACACT5r), EC 2.3.1.9
   Acetyl-CoA + Decanoyl-CoA (n-C10:0CoA) <-> 3-Oxododecanoyl-CoA + CoA  (cytosol)
   Genes: k141_1084_27 or k141_1483_158 or k141_1527_7 or k141_2025_135

22. 3-hydroxyacyl-CoA dehydrogenase (3-oxododecanoyl-CoA) (HACD5), EC 1.1.1.211, 1.1.1.35
   3-Oxododecanoyl-CoA + H+ + NADH <-> (S)-3-Hydroxydodecanoyl-CoA + NAD+  (cytosol)
   Genes: k141_1527_6 or k141_2025_136

23. 3-hydroxyacyl-CoA dehydratase (3-hydroxydodecanoyl-CoA) (ECOAH5), EC 4.2.1.17, 4.2.1.74
   (S)-3-Hydroxydodecanoyl-CoA <-> Trans-Dodec-2-enoyl-CoA + H2O  (cytosol)
   Genes: k141_1527_6 or k141_1585_64 or k141_2025_136 or k141_2025_211

24. Acyl-CoA dehydrogenase (dodecanoyl-CoA) (ACOAD5f), EC 1.3.3.6, 1.3.8.7, 1.3.8.8, 1.3.99.-, 1.3.99.3
   Dodecanoyl-CoA (n-C12:0CoA) + FAD <-> Trans-Dodec-2-enoyl-CoA + FADH2  (cytosol)
   Genes: k141_1585_67 or k141_2399_7 or k141_2600_1

25. 3-hydroxyacyl-CoA dehydrogenase (3-oxododecanoyl-CoA) (HACD5i), EC 1.1.1.211, 1.1.1.35
   (S)-3-Hydroxydodecanoyl-CoA + NAD+ -> 3-Oxododecanoyl-CoA + H+ + NADH  (cytosol)
   Genes: k141_1527_6 or k141_2025_136

26. Acetyl-CoA C-acyltransferase (dodecanoyl-CoA) (r) (ACACT6r), EC 2.3.1.16, 2.3.1.9
   Acetyl-CoA + Dodecanoyl-CoA (n-C12:0CoA) <-> 3-Oxotetradecanoyl-CoA + CoA  (cytosol)
   Genes: k141_1084_27 or k141_1483_158 or k141_1527_7 or k141_2025_135

27. 3-ketoacyl-CoA thiolase (ACACT9)
   3-Oxotetradecanoyl-CoA + CoA -> Acetyl-CoA + Dodecanoyl-CoA (n-C12:0CoA)  (cytosol)
   Genes: k141_1084_27 or k141_1527_7 or k141_2025_135

28. Acetyl-CoA C-acyltransferase (tetradecanoyl-CoA) (r) (ACACT7r), EC 2.3.1.155, 2.3.1.16, 2.3.1.9
   Acetyl-CoA + Tetradecanoyl-CoA (n-C14:0CoA) <-> 3-Oxohexadecanoyl-CoA + CoA  (cytosol)
   Genes: k141_1084_27 or k141_1483_158 or k141_1527_7 or k141_2025_135

29. 3-ketoacyl-CoA thiolase (ACACT12)
   3-Oxohexadecanoyl-CoA + CoA -> Acetyl-CoA + Tetradecanoyl-CoA (n-C14:0CoA)  (cytosol)
   Genes: k141_1084_27 or k141_1527_7 or k141_2025_135

30. Acetyl-CoA acyltransferase (hexadecanoyl-CoA), (r) (ACACT8r)
   3-Oxooctadecanoyl-CoA + CoA <-> Acetyl-CoA + Palmitoyl-CoA (n-C16:0CoA)  (cytosol)
   Genes: k141_1084_27 or k141_1483_158 or k141_1527_7 or k141_2025_135

31. Acetyl-CoA carboxylase (ACCOAC), EC 6.4.1.2
   Acetyl-CoA + ATP + Bicarbonate -> ADP + H+ + Malonyl CoA + Phosphate  (cytosol)
   Genes: k141_1585_207 or k141_2025_160 or k141_2306_4 or k141_2434_1 or k141_481_233 or k141_481_234 or (k141_1585_207 and k141_481_234) or (k141_2025_160 and k141_481_234) or (k141_2434_1 and k141_362_2) or (k141_481_233 and k141_481_234) or (k141_1585_207 and k141_2025_160 and k141_481_233 and k141_481_234) or (k141_1585_207 and k141_2025_160 and k141_481_233 and k141_632_1) or (k141_1585_207 and k141_2025_160 and k141_27_1 and k141_481_233 and k141_481_234)

32. Malonyl-CoA-ACP transacylase (MCOATA), EC 2.3.1.-, 2.3.1.0, 2.3.1.39, 2.3.1.85, 2.3.1.86
   Acyl carrier protein + Malonyl CoA <-> CoA + Malonyl-[acyl-carrier protein]  (cytosol)
   Genes: k141_2029_4 or k141_2288_367 or (k141_2029_2 and k141_2029_4)

33. Acetyl-CoA:oxalate CoA-transferase (ACOXT)
   Acetyl-CoA + Oxalate <-> Acetate + Oxalyl-CoA  (cytosol)
   Genes: k141_2025_117

34. Acetyl-CoA C-acyltransferase (3-oxovaleryl-CoA) (VCACT)
   Acetyl-CoA + Propanoyl-CoA <-> 3-Ocopentanoyl-CoA + CoA  (cytosol)
   Genes: k141_1084_27 or k141_1483_158 or k141_1527_7

35. 3-hydroxyacyl-CoA dehydrogenase (3-hydroxyacyl-CoA dehydrogenase (3-oxovaleryl-CoA)) (HVCD)
   3-Ocopentanoyl-CoA + H+ + NADH <-> 3-Hydroxypentoyl-CoA + NAD+  (cytosol)
   Genes: k141_1527_6

36. 3-hydroxyacyl-CoA dehydratase (3-hydroxypentanoyl-CoA) (VECOAH)
   3-Hydroxypentoyl-CoA <-> H2O + Pent-2-enoyl-CoA  (cytosol)
   Genes: k141_1527_6 or k141_1585_64 or k141_2025_211

37. 3-hydroxyacyl-CoA dehydrogenase (3-oxohexadecanoyl-CoA) (HACD7), EC 1.1.1.211, 1.1.1.35
   3-Oxohexadecanoyl-CoA + H+ + NADH <-> (S)-3-Hydroxyhexadecanoyl-CoA + NAD+  (cytosol)
   Genes: k141_1527_6 or k141_2025_136

38. 3-hydroxyacyl-CoA dehydrogenase (3-oxohexadecanoyl-CoA) (HACD7i), EC 1.1.1.211, 1.1.1.35
   (S)-3-Hydroxyhexadecanoyl-CoA + NAD+ -> 3-Oxohexadecanoyl-CoA + H+ + NADH  (cytosol)
   Genes: k141_1527_6 or k141_2025_136

39. 3-hydroxyacyl-CoA dehydrogenase (3-oxotetradecanoyl-CoA) (HACD6), EC 1.1.1.211, 1.1.1.35
   3-Oxotetradecanoyl-CoA + H+ + NADH <-> (S)-3-Hydroxytetradecanoyl-CoA + NAD+  (cytosol)
   Genes: k141_1527_6 or k141_2025_136

40. 3-hydroxyacyl-CoA dehydrogenase (3-oxotetradecanoyl-CoA) (HACD6i), EC 1.1.1.211, 1.1.1.35
   (S)-3-Hydroxytetradecanoyl-CoA + NAD+ -> 3-Oxotetradecanoyl-CoA + H+ + NADH  (cytosol)
   Genes: k141_1527_6 or k141_2025_136

41. Acyl-CoA dehydrogenase (octanoyl-CoA) (ACOAD3f), EC 1.3.3.6, 1.3.8.7, 1.3.8.8, 1.3.99.-, 1.3.99.3
   FAD + Octanoyl-CoA (n-C8:0CoA) <-> FADH2 + Trans-Oct-2-enoyl-CoA  (cytosol)
   Genes: k141_1585_67 or k141_2399_7 or k141_2600_1

42. 3-hydroxyacyl-CoA dehydratase (3-hydroxyoctanoyl-CoA) (ECOAH3), EC 4.2.1.17, 4.2.1.74
   (S)-3-Hydroxyoctanoyl-CoA <-> H2O + Trans-Oct-2-enoyl-CoA  (cytosol)
   Genes: k141_1483_65 or k141_1527_6 or k141_1585_64 or k141_2025_136 or k141_2025_211

43. 3-hydroxyacyl-CoA dehydrogenase (3-oxodecanoyl-CoA) (HACD4), EC 1.1.1.211, 1.1.1.35
   3-Oxodecanoyl-CoA + H+ + NADH <-> (S)-3-Hydroxydecanoyl-CoA + NAD+  (cytosol)
   Genes: k141_1527_6 or k141_2025_136

44. 3-hydroxyacyl-CoA dehydratase (3-hydroxydecanoyl-CoA) (ECOAH4), EC 4.2.1.17, 4.2.1.74
   (S)-3-Hydroxydecanoyl-CoA <-> Trans-Dec-2-enoyl-CoA + H2O  (cytosol)
   Genes: k141_1483_65 or k141_1527_6 or k141_1585_64 or k141_2025_136 or k141_2025_211

45. Acyl-CoA dehydrogenase (decanoyl-CoA) (ACOAD4f), EC 1.3.99.3
   Decanoyl-CoA (n-C10:0CoA) + FAD <-> Trans-Dec-2-enoyl-CoA + FADH2  (cytosol)
   Genes: k141_1585_67 or k141_2399_7 or k141_2600_1

46. 3-hydroxyacyl-CoA dehydrogenase (3-oxodecanoyl-CoA) (HACD4i), EC 1.1.1.211, 1.1.1.35
   (S)-3-Hydroxydecanoyl-CoA + NAD+ -> 3-Oxodecanoyl-CoA + H+ + NADH  (cytosol)
   Genes: k141_1527_6 or k141_2025_136

47. Acyl-CoA dehydrogenase (hexanoyl-CoA) (ACOAD2f), EC 1.3.99.3
   FAD + Hexanoyl-CoA (n-C6:0CoA) <-> FADH2 + Trans-Hex-2-enoyl-CoA  (cytosol)
   Genes: k141_1585_67 or k141_2399_7 or k141_2600_1

48. 3-hydroxyacyl-CoA dehydratase (3-hydroxyhexanoyl-CoA) (ECOAH2), EC 4.2.1.17, 4.2.1.74
   (S)-3-Hydroxyhexanoyl-CoA <-> H2O + Trans-Hex-2-enoyl-CoA  (cytosol)
   Genes: k141_1483_65 or k141_1527_6 or k141_1585_64 or k141_2025_136 or k141_2025_211

49. 3-hydroxyacyl-CoA dehydrogenase (3-oxooctanoyl-CoA) (HACD3), EC 1.1.1.211, 1.1.1.35
   3-Oxooctanoyl-CoA + H+ + NADH <-> (S)-3-Hydroxyoctanoyl-CoA + NAD+  (cytosol)
   Genes: k141_1527_6 or k141_2025_136

50. 3-hydroxyacyl-CoA dehydrogenase (3-oxooctanoyl-CoA) (HACD3i), EC 1.1.1.211, 1.1.1.35
   (S)-3-Hydroxyoctanoyl-CoA + NAD+ -> 3-Oxooctanoyl-CoA + H+ + NADH  (cytosol)
   Genes: k141_1527_6 or k141_2025_136

51. Acyl-CoA dehydrogenase (butanoyl-CoA) (ACOAD1f), EC 1.3.3.6, 1.3.8.1, 1.3.8.7, 1.3.99.-, 1.3.99.3
   Butanoyl-CoA + FAD -> Crotonoyl-CoA + FADH2  (cytosol)
   Genes: k141_1585_67 or k141_2399_7 or k141_2600_1

52. 3-hydroxyacyl-CoA dehydrogenase (3-oxohexanoyl-CoA) (HACD2), EC 1.1.1.211, 1.1.1.35
   3-Oxohexanoyl-CoA + H+ + NADH <-> (S)-3-Hydroxyhexanoyl-CoA + NAD+  (cytosol)
   Genes: k141_1527_6 or k141_2025_136

53. 3-hydroxyacyl-CoA dehydrogenase (3-oxohexanoyl-CoA) (HACD2i), EC 1.1.1.211, 1.1.1.35
   (S)-3-Hydroxyhexanoyl-CoA + NAD+ -> 3-Oxohexanoyl-CoA + H+ + NADH  (cytosol)
   Genes: k141_1527_6 or k141_2025_136

54. 3-hydroxyacyl-CoA dehydrogenase (acetoacetyl-CoA) (HACD1i), EC 1.1.1.35
   (S)-3-Hydroxybutanoyl-CoA + NAD+ -> Acetoacetyl-CoA + H+ + NADH  (cytosol)
   Genes: k141_1527_6 or k141_2025_136

55. 3-ketoacyl-CoA thiolase (KAT1), EC 2.3.1.9
   Acetoacetyl-CoA + CoA -> 2 Acetyl-CoA  (cytosol)
   Genes: k141_1084_27 or k141_1527_7 or k141_2025_135

56. 3-hydroxyacyl-CoA dehydrogenase (3-oxooctadecanoyl-CoA), peroxisomal (HACD8), EC 1.1.1.35
   3-Oxooctadecanoyl-CoA + H+ + NADH <-> (S)-3-Hydroxyoctadecanoyl-CoA + NAD+  (cytosol)
   Genes: k141_1527_6 or k141_2025_136

57. 3-hydroxyacyl-CoA dehydrogenase (3-oxooctadecanoyl-CoA) (HACD8i), EC 1.1.1.35
   (S)-3-Hydroxyoctadecanoyl-CoA + NAD+ -> 3-Oxooctadecanoyl-CoA + H+ + NADH  (cytosol)
   Genes: k141_1527_6 or k141_1585_64 or k141_2025_136